Diaphorobacter-nitroreducens (paromita98/RECONSTRUCTION-OF-GENOME-SCALE-METABOLIC-MODEL): BAI-PWY
Organism: Diaphorobacter nitroreducens
4 reactions.

reaction | equation | compartment | EC | gene rule | PMID
3alpha-Hydroxy-5beta-cholanate:NAD+ oxidoreductase | NAD + Lithocholate ⇌ H+ + NADH + 3-Oxo-5beta-cholanate | cytosol | 1.1.1.52 | - | -
3,7,12-trioxo-5beta-cholanate dehydrogenase | NAD + Cholate ⇌ H+ + NADH + (5beta,7alpha,12alpha)-7,12-dihydroxy-3-oxocholan-24-oate | cytosol | 1.1.1.52 | - | -
3alpha-hydroxycholanate dehydrogenase (NAD+) utilizing DCA | NAD + Deoxycholate ⇌ H+ + NADH + (5beta,12alpha)-12-hydroxy-3-oxocholan-24-oate | cytosol | 1.1.1.52 | - | -
3-alpha hydroxysteroid dehydrogenase, NAD+ dependent | NAD [cytosol] + Cholate [extracellular space] ⇌ H+ [cytosol] + NADH [cytosol] + (5beta,7alpha,12alpha)-7,12-dihydroxy-3-oxocholan-24-oate [extracellular space] | several | 1.1.1.52 | - | -